Geraniol degradation in Escherichia coli 2861200
Subsystem of AGORA2 Escherichia coli 2861200, a genome-scale metabolic model of Escherichia coli 2861200, version 2.01. It holds 4 reactions and 9 genes.

- Geranyl diphosphate + H2O <-> (3R)-Linalool + Diphosphate in the cytosol. geranyl-diphosphate diphosphate-lyase [(3R)-linalool-forming], encoded by EC2861200_RS06120 or WP_000424181.1.
- H2O + NAD+ + trans-Citral <-> Geranic acid + 2 H+ + NADH in the cytosol. geranial:NAD+ oxidoreductase, encoded by EC2861200_RS20680 or WP_001410637.1 or WP_000799956.1.
- 3-Hydroxy-5-methylhex-4-enoyl-CoA + NAD+ <-> 5-Methyl-3-oxo-4-hexenoyl-CoA + H+ + NADH in the cytosol. 3-hydroxy-5-methylhex-4-enoyl-CoA:NAD+ oxidoreductase, encoded by EC2861200_RS23155 or EC2861200_RS14100.
- 3-Hydroxy-3-(4-methylpent-3-en-1-yl)glutaryl-CoA <-> 7-Methyl-3-oxo-6-octenoyl-CoA + Acetate in the cytosol. 3-hydroxy-3-(4-methylpent-3-en-1-yl)glutaryl-CoA acetate-lyase, encoded by WP_000224714.1 or EC2861200_RS19625.

Genes: EC2861200_RS06120, WP_000424181.1, EC2861200_RS20680, WP_001410637.1, WP_000799956.1, EC2861200_RS23155, EC2861200_RS14100, WP_000224714.1, EC2861200_RS19625